bin_013 (David-Lee86/min-com-choc): NAD de novo biosynthesis I (from aspartate)
Organism: an organism or community that the file does not name
6 reactions and 3 genes.

1. L-aspartate oxidase
   L-aspartate + dioxygen => H+ + 2-iminosuccinate + hydrogen peroxide  (cytosol)

2. quinolinate synthase
   2-iminosuccinate + glycerone phosphate => quinolinate + 2 H2O + phosphate  (cytosol)

3. Nicotinate-nucleotide:pyrophosphate phosphoribosyltransferase
   5-phospho-α-D-ribose 1-diphosphate + quinolinate + 2 H+ => β-nicotinate D-ribonucleotide + diphosphate + CO2  (cytosol)
   Genes: bin_013_contig13_6385_7167_+

4. ATP:nicotinamide-nucleotide adenylyltransferase
   β-nicotinate D-ribonucleotide + ATP + H+ => nicotinate adenine dinucleotide + diphosphate  (cytosol)
   Genes: bin_013_contig21_27890_28534_-

5. Deamino-NAD+:ammonia ligase (AMP-forming)
   ammonium + ATP + nicotinate adenine dinucleotide => H+ + AMP + diphosphate + NAD+  (cytosol)
   Genes: bin_013_contig59_7230_8057_+

6. NAD+ synthase (glutamine-hydrolyzing)
   ATP + nicotinate adenine dinucleotide + L-glutamine + H2O => H+ + L-glutamate + AMP + diphosphate + NAD+  (cytosol)
   Genes: bin_013_contig59_7230_8057_+